Cardiolipin Biosynthesis CL(14:1(9Z)/14:1(9Z)/16:1(11Z)/22:1(9Z)) (SMP0009759, PW010617)

Organism: Saccharomyces cerevisiae
Category: Metabolite Pathway / Metabolic

Description:
The biosynthesis of cardiolipin (CL) begins in the endoplasmic reticulum. Glycerone phosphate interacts with an NADPH resulting in the release of NADP and glycerol 3-phosphate. Glycerol 3-phosphate reacts with glycerol-3-phosphate O-acyltransferase resulting in the release of 1-acyl-sn-glycerol 3-phosphate (lysophosphatidic acid or LysoPA). The resulting compound reacts with an acyl-CoA via lysophosphatidate acyltransferase, resulting in the release of a phosphatidic acid (PA or 1,2-diacyl-sn-glycerol 3-phosphate). Phosphatidic acid is transported to the mitochondrial outer membrane. Once in, it gets transported into the mitochondrial inner membrane. The phosphatidic acid reacts with cytidine triphosphate through a phosphatidate cytidyltransferase resulting in the release of a CDP-diacylglycerol (CDP-DG). The resulting compound reacts with a glycerol 3-phosphate through a CDP-diacylglycerol-glycerol-3-phosphate 3-phosphatidyltransferase resulting in the release of cytidine monophosphate and phosphatidylglycerophosphate (PGP). PGP reacts with phosphatidylglycerophosphatase GEP4 resulting in the release of phosphatidylglycerol (PG). PG reacts with a CDP-DG through a cardiolipin synthase resulting in the release of CL and cytidine monophosphate. Cardiolipin remodelling begins with the removal of an acyl chain to form 1-monolysocardiolipin (1-MLCL) via the lipase Cld1p. This is followed by the enzyme Taz1p transferring an acyl chain from a phospholipid (e.g. phosphatidylcholine) to reform cardiolipin.

Reactions and transport:
1. Hydrogen Ion + Glycerone phosphate + NADPH => NADP + Glycerol 3-phosphate
2. (2E)-Hexadecenoyl-CoA + Glycerol 3-phosphate => Coenzyme A + 1-palmitoylglycerol 3-phosphate; catalysed by Glycerol-3-phosphate O-acyltransferase (GPT2, SCT1)
3. Palmityl-CoA + 1-palmitoylglycerol 3-phosphate => Coenzyme A + PA(14:1(9Z)/14:1(9Z)); catalysed by oleoyl-CoA: lysophosphatidate acyltransferase (LOA1, ALE1, TGL4, SLC1, TGL5)
4. Transport: PA(14:1(9Z)/14:1(9Z)) [Mitochondrial Outer Membrane] => PA(14:1(9Z)/14:1(9Z)) [Inner Membrane]; transporter: Ups1/Mdm35p heterodimer (UPS1, MDM35)
5. Transport: PA(14:1(9Z)/14:1(9Z)) [Endoplasmic Reticulum] => PA(14:1(9Z)/14:1(9Z)) [Mitochondrial Outer Membrane]; transporter: ERMES COMPLEX (MMM1, MDM12, MDM10, MDM34)
6. Cytidine triphosphate + Hydrogen Ion + PA(14:1(9Z)/14:1(9Z)) => CDP-DG(14:1(9Z)/14:1(9Z)) + Pyrophosphate; catalysed by Phosphatidate cytidylyltransferase (CDS1, TAM41); EC 2.7.7.41
7. CDP-DG(14:1(9Z)/14:1(9Z)) + Glycerol 3-phosphate => Cytidine monophosphate + PGP(16:0/16:0) + Hydrogen Ion; catalysed by CDP-diacylglycerol--glycerol-3-phosphate 3-phosphatidyltransferase (PGS1); EC 2.7.8.5
8. Water + PGP(16:0/16:0) => PG(16:0/16:0) + Phosphate; catalysed by Phosphatidylglycerophosphatase GEP4, mitochondrial (GEP4); EC 3.1.3.27
9. CDP-DG(16:1(11Z)/22:1(9Z)) + PG(16:0/16:0) => Cytidine monophosphate + CL(14:1(9Z)/14:1(9Z)/16:1(11Z)/22:1(9Z)) + Hydrogen Ion; catalysed by Cardiolipin synthase (CMP-forming) (CRD1); EC 2.7.8.41
10. CL(14:1(9Z)/14:1(9Z)/16:1(11Z)/22:1(9Z)) => CL(14:1(9Z)/14:1(9Z)/16:1(11Z)/22:1(9Z)) (the change is not specified)
11. CL(14:1(9Z)/14:1(9Z)/16:1(11Z)/22:1(9Z)) => 1-MLCL(0:0/16:0/16:0/16:0); catalysed by lipase Cldp1 (CENPK1137D_3078)
12. 1-MLCL(0:0/16:0/16:0/16:0) => 2-MLCL(16:0/16:0/16:0/0:0)
13. 2-MLCL(16:0/16:0/16:0/0:0) => 2-MLCL(16:0/16:0/16:0/0:0) (the change is not specified)
14. 2-MLCL(16:0/16:0/16:0/0:0) => CL(14:1(9Z)/14:1(9Z)/16:1(11Z)/22:1(9Z)); catalysed by transacylase Taz1p (CENPK1137D_1833)

Proteins:
Glycerol-3-phosphate O-acyltransferase 2 (GPT2, P36148); Glycerol-3-phosphate O-acyltransferase 1 (SCT1, P32784); acyl-CoA:lyso-phospholipid acyltransferase (ALE1, Q08548); Probable 1-acyl-sn-glycerol-3-phosphate acyltransferase (SLC1, P33333); Lipase 4 (TGL4, P36165); Lysophosphatidic acid:oleoyl-CoA acyltransferase 1 (LOA1, Q06508); Lipase 5 (TGL5, Q12043); CDP-diacylglycerol--glycerol-3-phosphate 3-phosphatidyltransferase (PGS1, P25578); Phosphatidate cytidylyltransferase, mitochondrial (TAM41, P53230); Phosphatidylglycerophosphatase GEP4, mitochondrial (GEP4, P38812); Protein UPS1, mitochondrial (UPS1, Q05776); Mitochondrial distribution and morphology protein 34 (MDM34, P53083); Phosphatidate cytidylyltransferase (CDS1, P38221); Mitochondrial distribution and morphology protein 35 (MDM35, O60200); Maintenance of mitochondrial morphology protein 1 (MMM1, P41800); Mitochondrial distribution and morphology protein 10 (MDM10, P18409); Mitochondrial distribution and morphology protein 12 (MDM12, Q92328); Cardiolipin synthase (CMP-forming) (CRD1, Q07560); lipase Cldp1 (CENPK1137D_3078, N1P9W4); transacylase Taz1p (CENPK1137D_1833, N1NWI7)

Metabolites:
(2E)-Hexadecenoyl-CoA; 1-MLCL(0:0/16:0/16:0/16:0); 1-palmitoylglycerol 3-phosphate; 2-MLCL(16:0/16:0/16:0/0:0); CDP-DG(14:1(9Z)/14:1(9Z)); CDP-DG(16:1(11Z)/22:1(9Z)); CL(14:1(9Z)/14:1(9Z)/16:1(11Z)/22:1(9Z)); Coenzyme A; Cytidine monophosphate; Cytidine triphosphate; Glycerol 3-phosphate; Glycerone phosphate; Hydrogen Ion; NADP; NADPH; PA(14:1(9Z)/14:1(9Z)); PG(16:0/16:0); PGP(16:0/16:0); Palmityl-CoA; Phosphate; Pyrophosphate; Water

References:
PMID 8196651, PMID 7961476, PMID 15210723, PMID 7476212, PMID 8789261, PMID 9169874, PMID 11544256, PMID 8196765, PMID 24374639, PMID 7608137, PMID 1332308, PMID 8972579, PMID 8203164